One subsystem of KBase model GCF_000240165.1, a genome-scale metabolic model of Streptantibioticus cattleyicolor NRRL 8057 = DSM 46488: 58 reactions and 73 genes.
The model file names no subsystems; reactions are grouped by the subsystem or pathway that their identifiers have in BiGG, VMH, KEGG or MetaCyc, so a group may be only a fragment of its pathway.

reaction | equation | compartment | EC | gene rule | PMID
L-methionine R-oxide transport via ABC system | H2O [cytosol] + ATP [cytosol] + L-methionine R-oxide [extracellular space] => ADP [cytosol] + Phosphate [cytosol] + H+ [cytosol] + L-methionine R-oxide [cytosol] | several | - | SCATT_RS24920 and SCATT_RS24915 | -
Lead (Pb+2) ABC transporter | H2O [cytosol] + ATP [cytosol] + Pb [cytosol] => ADP [cytosol] + Phosphate [cytosol] + H+ [cytosol] + Pb [extracellular space] | several | - | SCATT_RS27115 and SCATT_RS00940 and SCATT_RS12800 and SCATT_RS31775 | -
oligopeptide-transporting ATPase | H2O [cytosol] + ATP [cytosol] + L-alanylglycine [extracellular space] => ADP [cytosol] + Phosphate [cytosol] + H+ [cytosol] + L-alanylglycine [cytosol] | several | 3.6.3.23, 3.A.1.5.- | (SCATT_RS18765 and SCATT_RS24400 and SCATT_RS18760 and SCATT_RS35150 and SCATT_RS19040) or (SCATT_RS18785 and SCATT_RS24390 and SCATT_RS18750) or (SCATT_RS18770 and SCATT_RS18755 and SCATT_RS35145 and SCATT_RS24395) or (SCATT_RS24380 and SCATT_RS06145 and SCATT_RS28940 and SCATT_RS35135 and SCATT_RS18740) | -
Dipeptide transport via ABC system (ala-thr) | H2O [cytosol] + ATP [cytosol] + ala-L-Thr-L [extracellular space] => ADP [cytosol] + Phosphate [cytosol] + H+ [cytosol] + ala-L-Thr-L [cytosol] | several | 3.A.1.5.- | (SCATT_RS18765 and SCATT_RS24400 and SCATT_RS18760 and SCATT_RS35150 and SCATT_RS19040) or (SCATT_RS18785 and SCATT_RS24390 and SCATT_RS18750) or (SCATT_RS18770 and SCATT_RS18755 and SCATT_RS35145 and SCATT_RS24395) or (SCATT_RS24380 and SCATT_RS06145 and SCATT_RS28940 and SCATT_RS35135 and SCATT_RS18740) | -
phosphate ABC transporter permease protein | PPi [cytosol] + H+ [cytosol] => PPi [extracellular space] + H+ [extracellular space] | several | - | SCATT_RS04780 and SCATT_RS12045 | -
Dipeptide transport via ABC system (ala-glu) | H2O [cytosol] + ATP [cytosol] + ala-L-glu-L [extracellular space] => ADP [cytosol] + Phosphate [cytosol] + H+ [cytosol] + ala-L-glu-L [cytosol] | several | 3.A.1.5.- | (SCATT_RS18765 and SCATT_RS24400 and SCATT_RS18760 and SCATT_RS35150 and SCATT_RS19040) or (SCATT_RS18785 and SCATT_RS24390 and SCATT_RS18750) or (SCATT_RS18770 and SCATT_RS18755 and SCATT_RS35145 and SCATT_RS24395) or (SCATT_RS24380 and SCATT_RS06145 and SCATT_RS28940 and SCATT_RS35135 and SCATT_RS18740) | -
salicin transport via PEP:Pyr PTS | Phosphoenolpyruvate [cytosol] + Salicin [extracellular space] <=> Pyruvate [cytosol] + Salicin-6P [cytosol] | several | - | SCATT_RS03280 | -
oligopeptide-transporting ATPase | H2O [cytosol] + ATP [cytosol] + Cys-Gly [extracellular space] => ADP [cytosol] + Phosphate [cytosol] + H+ [cytosol] + Cys-Gly [cytosol] | several | 3.6.3.23, 3.A.1.5.- | (SCATT_RS18765 and SCATT_RS24400 and SCATT_RS18760 and SCATT_RS35150 and SCATT_RS19040) or (SCATT_RS18785 and SCATT_RS24390 and SCATT_RS18750) or (SCATT_RS18770 and SCATT_RS18755 and SCATT_RS35145 and SCATT_RS24395) or (SCATT_RS24380 and SCATT_RS06145 and SCATT_RS28940 and SCATT_RS35135 and SCATT_RS18740) | -
Ammonia transport via diffusion | NH3 [extracellular space] <=> NH3 [cytosol] | several | - | SCATT_RS20905 | -
nickel transport via ABC system | H2O [cytosol] + ATP [cytosol] + Ni2+ [extracellular space] => ADP [cytosol] + Phosphate [cytosol] + H+ [cytosol] + Ni2+ [cytosol] | several | 3.6.3.24, 7.2.2.i | SCATT_RS04035 and SCATT_RS24075 | -
oligopeptide-transporting ATPase | H2O [cytosol] + ATP [cytosol] + Gly-Met [extracellular space] => ADP [cytosol] + Phosphate [cytosol] + H+ [cytosol] + Gly-Met [cytosol] | several | 3.6.3.23, 3.A.1.5.- | (SCATT_RS18765 and SCATT_RS24400 and SCATT_RS18760 and SCATT_RS35150 and SCATT_RS19040) or (SCATT_RS18785 and SCATT_RS24390 and SCATT_RS18750) or (SCATT_RS18770 and SCATT_RS18755 and SCATT_RS35145 and SCATT_RS24395) or (SCATT_RS24380 and SCATT_RS06145 and SCATT_RS28940 and SCATT_RS35135 and SCATT_RS18740) | -
Proline-specific permease | H+ [extracellular space] + GABA [extracellular space] <=> H+ [cytosol] + GABA [cytosol] | several | - | SCATT_RS08100 | -
cytochrome oxidase bo3 (ubiquinol-8: 2.5 protons) | 0.5 O2 [cytosol] + 2.5 H+ [cytosol] + Ubiquinol-8 [cytosol] => H2O [cytosol] + 2.5 H+ [extracellular space] + Ubiquinone-8 [cytosol] | several | - | (SCATT_RS15000 and SCATT_RS14995) or (SCATT_RS17775 and SCATT_RS24050) or (SCATT_RS05905 and SCATT_RS33290 and SCATT_RS05900) or (SCATT_RS08580 and SCATT_RS15005) | -
oligopeptide-transporting ATPase | H2O [cytosol] + ATP [cytosol] + ala-L-asp-L [extracellular space] => ADP [cytosol] + Phosphate [cytosol] + H+ [cytosol] + ala-L-asp-L [cytosol] | several | 3.6.3.23, 3.A.1.5.- | (SCATT_RS18765 and SCATT_RS24400 and SCATT_RS18760 and SCATT_RS35150 and SCATT_RS19040) or (SCATT_RS18785 and SCATT_RS24390 and SCATT_RS18750) or (SCATT_RS18770 and SCATT_RS18755 and SCATT_RS35145 and SCATT_RS24395) or (SCATT_RS24380 and SCATT_RS06145 and SCATT_RS28940 and SCATT_RS35135 and SCATT_RS18740) | -
Gly-Phe ABC transporters | H2O [cytosol] + ATP [cytosol] + Gly-Phe [extracellular space] => ADP [cytosol] + Phosphate [cytosol] + H+ [cytosol] + Gly-Phe [cytosol] | several | 3.A.1.5.- | (SCATT_RS18765 and SCATT_RS24400 and SCATT_RS18760 and SCATT_RS35150 and SCATT_RS19040) or (SCATT_RS18785 and SCATT_RS24390 and SCATT_RS18750) or (SCATT_RS18770 and SCATT_RS18755 and SCATT_RS35145 and SCATT_RS24395) or (SCATT_RS24380 and SCATT_RS06145 and SCATT_RS28940 and SCATT_RS35135 and SCATT_RS18740) | -
Butyro-betaine ABC transport | H2O [cytosol] + ATP [cytosol] + Butyro-betaine [extracellular space] => ADP [cytosol] + Phosphate [cytosol] + H+ [cytosol] + Butyro-betaine [cytosol] | several | - | SCATT_RS17580 and SCATT_RS17575 | -
Gly-Cys ABC transporters | H2O [cytosol] + ATP [cytosol] + Gly-Cys [extracellular space] => ADP [cytosol] + Phosphate [cytosol] + H+ [cytosol] + Gly-Cys [cytosol] | several | 3.A.1.5.- | (SCATT_RS18765 and SCATT_RS24400 and SCATT_RS18760 and SCATT_RS35150 and SCATT_RS19040) or (SCATT_RS18785 and SCATT_RS24390 and SCATT_RS18750) or (SCATT_RS18770 and SCATT_RS18755 and SCATT_RS35145 and SCATT_RS24395) or (SCATT_RS24380 and SCATT_RS06145 and SCATT_RS28940 and SCATT_RS35135 and SCATT_RS18740) | -
oligopeptide-transporting ATPase | H2O [cytosol] + ATP [cytosol] + Gly-Gln [extracellular space] => ADP [cytosol] + Phosphate [cytosol] + H+ [cytosol] + Gly-Gln [cytosol] | several | 3.6.3.23, 3.A.1.5.- | (SCATT_RS18765 and SCATT_RS24400 and SCATT_RS18760 and SCATT_RS35150 and SCATT_RS19040) or (SCATT_RS18785 and SCATT_RS24390 and SCATT_RS18750) or (SCATT_RS18770 and SCATT_RS18755 and SCATT_RS35145 and SCATT_RS24395) or (SCATT_RS24380 and SCATT_RS06145 and SCATT_RS28940 and SCATT_RS35135 and SCATT_RS18740) | -
allantoin transport in via proton symport | H+ [extracellular space] + Allantoin [extracellular space] <=> H+ [cytosol] + Allantoin [cytosol] | several | - | SCATT_RS20570 and SCATT_RS20885 and SCATT_RS09750 | -
cytosine transport in via proton symport | H+ [extracellular space] + Cytosine [extracellular space] <=> H+ [cytosol] + Cytosine [cytosol] | several | - | SCATT_RS20570 and SCATT_RS20885 and SCATT_RS09750 | -
Thiamine transporter | H+ [extracellular space] + Thiamin [extracellular space] <=> H+ [cytosol] + Thiamin [cytosol] | several | - | SCATT_RS20570 and SCATT_RS20885 and SCATT_RS09750 | -
monosaccharide-transporting ATPase | H2O [cytosol] + ATP [cytosol] + Thyminose [extracellular space] => ADP [cytosol] + Phosphate [cytosol] + H+ [cytosol] + Thyminose [cytosol] | several | 3.6.3.17 | SCATT_RS35470 and SCATT_RS35460 and SCATT_RS30165 | -
Arsenate transporter | Arsenate [cytosol] => Arsenate [extracellular space] | several | - | SCATT_RS06955 | -
Inorganic phosphate transporter | Phosphate [cytosol] + H+ [cytosol] => Phosphate [extracellular space] + H+ [extracellular space] | several | 2.A.20.-.- | SCATT_RS12045 and SCATT_RS04780 | -
ZN2t4 | Zn2+ [cytosol] + H+ [extracellular space] + K+ [extracellular space] <=> Zn2+ [extracellular space] + H+ [cytosol] + K+ [cytosol] | several | - | SCATT_RS23935 | -
Gly-Try ABC transporters | H2O [cytosol] + ATP [cytosol] + Gly-Tyr [extracellular space] => ADP [cytosol] + Phosphate [cytosol] + H+ [cytosol] + Gly-Tyr [cytosol] | several | 3.A.1.5.- | (SCATT_RS18765 and SCATT_RS24400 and SCATT_RS18760 and SCATT_RS35150 and SCATT_RS19040) or (SCATT_RS18785 and SCATT_RS24390 and SCATT_RS18750) or (SCATT_RS18770 and SCATT_RS18755 and SCATT_RS35145 and SCATT_RS24395) or (SCATT_RS24380 and SCATT_RS06145 and SCATT_RS28940 and SCATT_RS35135 and SCATT_RS18740) | -
Proton sodium antiport | H+ [cytosol] + Na+ [extracellular space] <=> H+ [extracellular space] + Na+ [cytosol] | several | - | SCATT_RS13450 or (SCATT_RS05490 and SCATT_RS19400) or (SCATT_RS05490 and SCATT_RS19400) | -
cobalt transport in/out via permease (no H+) | Co2+ [cytosol] <=> Co2+ [extracellular space] | several | - | SCATT_RS18955 and SCATT_RS24250 and SCATT_RS12740 | -
arsenobetaine transport in via ABC system | H2O [cytosol] + ATP [cytosol] + ARSENOBETAINE [extracellular space] => ADP [cytosol] + Phosphate [cytosol] + H+ [cytosol] + ARSENOBETAINE [cytosol] | several | - | SCATT_RS17580 and SCATT_RS17575 | -
L-methionine S-oxide transport via ABC system | H2O [cytosol] + ATP [cytosol] + L-Methionine S-oxide [extracellular space] => ADP [cytosol] + Phosphate [cytosol] + H+ [cytosol] + L-Methionine S-oxide [cytosol] | several | - | SCATT_RS24920 and SCATT_RS24915 | -
chlorideion transport out via diffusion | Cl- [cytosol] <=> Cl- [extracellular space] | several | - | SCATT_RS33205 | -
oligopeptide-transporting ATPase | H2O [cytosol] + ATP [cytosol] + Ala-Leu [extracellular space] => ADP [cytosol] + Phosphate [cytosol] + H+ [cytosol] + Ala-Leu [cytosol] | several | 3.6.3.23, 3.A.1.5.- | (SCATT_RS18765 and SCATT_RS24400 and SCATT_RS18760 and SCATT_RS35150 and SCATT_RS19040) or (SCATT_RS18785 and SCATT_RS24390 and SCATT_RS18750) or (SCATT_RS18770 and SCATT_RS18755 and SCATT_RS35145 and SCATT_RS24395) or (SCATT_RS24380 and SCATT_RS06145 and SCATT_RS28940 and SCATT_RS35135 and SCATT_RS18740) | -
nitrate-transporting ATPase | H2O [cytosol] + ATP [cytosol] + Nitrate [extracellular space] => ADP [cytosol] + Phosphate [cytosol] + H+ [cytosol] + Nitrate [cytosol] | several | 3.6.3.26, 7.3.2.e | SCATT_RS21795 | -
nitrate transport in via proton symport | H+ [extracellular space] + Nitrate [extracellular space] <=> H+ [cytosol] + Nitrate [cytosol] | several | - | SCATT_RS31530 | -
cadminum transport out via antiport | H+ [extracellular space] + K+ [extracellular space] + Cd2+ [cytosol] <=> H+ [cytosol] + K+ [cytosol] + Cd2+ [extracellular space] | several | - | SCATT_RS23935 | -
oligopeptide-transporting ATPase | H2O [cytosol] + ATP [cytosol] + gly-asp-L [extracellular space] => ADP [cytosol] + Phosphate [cytosol] + H+ [cytosol] + gly-asp-L [cytosol] | several | 3.6.3.23 | (SCATT_RS18765 and SCATT_RS24400 and SCATT_RS18760 and SCATT_RS35150 and SCATT_RS19040) or (SCATT_RS18785 and SCATT_RS24390 and SCATT_RS18750) or (SCATT_RS18770 and SCATT_RS18755 and SCATT_RS35145 and SCATT_RS24395) or (SCATT_RS24380 and SCATT_RS06145 and SCATT_RS28940 and SCATT_RS35135 and SCATT_RS18740) | -
Hypoxanthine ion-coupled transport | H+ [extracellular space] + HYXN [extracellular space] <=> H+ [cytosol] + HYXN [cytosol] | several | - | SCATT_RS11285 and SCATT_RS22510 | -
Dipeptide transport via ABC system (gly-pro-L) | H2O [cytosol] + ATP [cytosol] + gly-pro-L [extracellular space] => ADP [cytosol] + Phosphate [cytosol] + H+ [cytosol] + gly-pro-L [cytosol] | several | 3.A.1.5.- | (SCATT_RS18765 and SCATT_RS24400 and SCATT_RS18760 and SCATT_RS35150 and SCATT_RS19040) or (SCATT_RS18785 and SCATT_RS24390 and SCATT_RS18750) or (SCATT_RS18770 and SCATT_RS18755 and SCATT_RS35145 and SCATT_RS24395) or (SCATT_RS24380 and SCATT_RS06145 and SCATT_RS28940 and SCATT_RS35135 and SCATT_RS18740) | -
cytochrome-c oxidase (H+/e- = 2) | 0.5 O2 [cytosol] + 6 H+ [cytosol] + 2 Cytochrome c2+ [cytosol] <=> H2O [cytosol] + 4 H+ [extracellular space] + 2 Cytochrome c3+ [cytosol] | several | 1.9.3.1 | SCATT_RS05940 and SCATT_RS05935 and SCATT_RS01070 and SCATT_RS33280 and SCATT_RS05915 and SCATT_RS27075 and SCATT_RS01000 | -
D-ribose transport out via ABC system | H2O [cytosol] + ATP [cytosol] + D-Ribose [cytosol] => ADP [cytosol] + Phosphate [cytosol] + H+ [cytosol] + D-Ribose [extracellular space] | several | 3.A.1.2.- | SCATT_RS35470 and SCATT_RS35460 and SCATT_RS30165 | -
Gly-Leu ABC transporters | H2O [cytosol] + ATP [cytosol] + Gly-Leu [extracellular space] => ADP [cytosol] + Phosphate [cytosol] + H+ [cytosol] + Gly-Leu [cytosol] | several | 3.A.1.5.- | (SCATT_RS18765 and SCATT_RS24400 and SCATT_RS18760 and SCATT_RS35150 and SCATT_RS19040) or (SCATT_RS18785 and SCATT_RS24390 and SCATT_RS18750) or (SCATT_RS18770 and SCATT_RS18755 and SCATT_RS35145 and SCATT_RS24395) or (SCATT_RS24380 and SCATT_RS06145 and SCATT_RS28940 and SCATT_RS35135 and SCATT_RS18740) | -
Biotin ABC transporter | H2O [cytosol] + ATP [cytosol] + BIOT [extracellular space] => ADP [cytosol] + Phosphate [cytosol] + H+ [cytosol] + BIOT [cytosol] | several | - | SCATT_RS29515 and SCATT_RS08105 | -
O2 transport via diffusion | O2 [extracellular space] <=> O2 [cytosol] | several | - | - | -
Dipeptide transport via ABC system (gly-glu) | H2O [cytosol] + ATP [cytosol] + gly-glu-L [extracellular space] => ADP [cytosol] + Phosphate [cytosol] + H+ [cytosol] + gly-glu-L [cytosol] | several | - | (SCATT_RS18765 and SCATT_RS24400 and SCATT_RS18760 and SCATT_RS35150 and SCATT_RS19040) or (SCATT_RS18785 and SCATT_RS24390 and SCATT_RS18750) or (SCATT_RS18770 and SCATT_RS18755 and SCATT_RS35145 and SCATT_RS24395) or (SCATT_RS24380 and SCATT_RS06145 and SCATT_RS28940 and SCATT_RS35135 and SCATT_RS18740) | -
oligopeptide-transporting ATPase | H2O [cytosol] + ATP [cytosol] + Ala-Gln [extracellular space] => ADP [cytosol] + Phosphate [cytosol] + H+ [cytosol] + Ala-Gln [cytosol] | several | 3.6.3.23, 3.A.1.5.- | (SCATT_RS18765 and SCATT_RS24400 and SCATT_RS18760 and SCATT_RS35150 and SCATT_RS19040) or (SCATT_RS18785 and SCATT_RS24390 and SCATT_RS18750) or (SCATT_RS18770 and SCATT_RS18755 and SCATT_RS35145 and SCATT_RS24395) or (SCATT_RS24380 and SCATT_RS06145 and SCATT_RS28940 and SCATT_RS35135 and SCATT_RS18740) | -
Uracil permease | H+ [extracellular space] + Uracil [extracellular space] <=> H+ [cytosol] + Uracil [cytosol] | several | 2.A.40.-.- | (SCATT_RS20570 and SCATT_RS20885 and SCATT_RS09750) or SCATT_RS25440 | -
Dipeptide transport via ABC system (met-ala) | H2O [cytosol] + ATP [cytosol] + met-L-ala-L [extracellular space] => ADP [cytosol] + Phosphate [cytosol] + H+ [cytosol] + met-L-ala-L [cytosol] | several | 3.A.1.5.- | (SCATT_RS18765 and SCATT_RS24400 and SCATT_RS18760 and SCATT_RS35150 and SCATT_RS19040) or (SCATT_RS18785 and SCATT_RS24390 and SCATT_RS18750) or (SCATT_RS18770 and SCATT_RS18755 and SCATT_RS35145 and SCATT_RS24395) or (SCATT_RS24380 and SCATT_RS06145 and SCATT_RS28940 and SCATT_RS35135 and SCATT_RS18740) | -
Dipeptide transport via ABC system (gly-asn) | H2O [cytosol] + ATP [cytosol] + gly-asn-L [extracellular space] => ADP [cytosol] + Phosphate [cytosol] + H+ [cytosol] + gly-asn-L [cytosol] | several | 3.A.1.5.- | (SCATT_RS18765 and SCATT_RS24400 and SCATT_RS18760 and SCATT_RS35150 and SCATT_RS19040) or (SCATT_RS18785 and SCATT_RS24390 and SCATT_RS18750) or (SCATT_RS18770 and SCATT_RS18755 and SCATT_RS35145 and SCATT_RS24395) or (SCATT_RS24380 and SCATT_RS06145 and SCATT_RS28940 and SCATT_RS35135 and SCATT_RS18740) | -
oligopeptide-transporting ATPase | H2O [cytosol] + ATP [cytosol] + Ala-His [extracellular space] => ADP [cytosol] + Phosphate [cytosol] + H+ [cytosol] + Ala-His [cytosol] | several | 3.6.3.23, 3.A.1.5.- | (SCATT_RS18765 and SCATT_RS24400 and SCATT_RS18760 and SCATT_RS35150 and SCATT_RS19040) or (SCATT_RS18785 and SCATT_RS24390 and SCATT_RS18750) or (SCATT_RS18770 and SCATT_RS18755 and SCATT_RS35145 and SCATT_RS24395) or (SCATT_RS24380 and SCATT_RS06145 and SCATT_RS28940 and SCATT_RS35135 and SCATT_RS18740) | -
CO2 transporter via diffusion | CO2 [extracellular space] <=> CO2 [cytosol] | several | - | - | -
sulfate transport in via proton symport | Sulfate [extracellular space] + H+ [extracellular space] => Sulfate [cytosol] + H+ [cytosol] | several | 2.A.53.-.- | - | -
transport of 4-hydroxybenzyl alcohol [extraorganism-cytosol](passive) | 4-Hydroxy-benzylalcohol [cytosol] => 4-Hydroxy-benzylalcohol [extracellular space] | several | - | - | -
Copper transport via ABC system | H2O [cytosol] + ATP [cytosol] + Cu2+ [extracellular space] => ADP [cytosol] + Phosphate [cytosol] + Cu2+ [cytosol] + H+ [cytosol] | several | - | SCATT_RS27115 and SCATT_RS00940 and SCATT_RS12800 and SCATT_RS31775 | -
Copper-transporting ATPase | H2O [cytosol] + ATP [cytosol] + Cu2+ [cytosol] => ADP [cytosol] + Phosphate [cytosol] + Cu2+ [extracellular space] + H+ [cytosol] | several | 3.6.3.-, 3.6.3.4, 3.A.3.-.- | SCATT_RS27115 and SCATT_RS00940 and SCATT_RS12800 and SCATT_RS31775 | -
Mg2+-importing ATPase | H2O [cytosol] + ATP [cytosol] + Mg [extracellular space] => ADP [cytosol] + Phosphate [cytosol] + H+ [cytosol] + Mg [cytosol] | several | 3.6.3.2, 7.2.2.m | - | -
magnesium transport in/out via permease (no H+) | Mg [cytosol] <=> Mg [extracellular space] | several | 1.A.35.-.- | SCATT_RS18955 and SCATT_RS24250 and SCATT_RS12740 | -
EX_pro_L_e | L-Proline [cytosol] <=> L-Proline [extracellular space] | several | - | SCATT_RS06690 and SCATT_RS01200 and SCATT_RS09020 | -
L-proline transport in via proton symport | H+ [extracellular space] + L-Proline [extracellular space] <=> H+ [cytosol] + L-Proline [cytosol] | several | - | SCATT_RS06690 and SCATT_RS01200 and SCATT_RS09020 | -

Genes: SCATT_RS24920, SCATT_RS24915, SCATT_RS27115, SCATT_RS00940, SCATT_RS12800, SCATT_RS31775, SCATT_RS18765, SCATT_RS24400, SCATT_RS18760, SCATT_RS35150, SCATT_RS19040, SCATT_RS18785, SCATT_RS24390, SCATT_RS18750, SCATT_RS18770, SCATT_RS18755, SCATT_RS35145, SCATT_RS24395, SCATT_RS24380, SCATT_RS06145, SCATT_RS28940, SCATT_RS35135, SCATT_RS18740, SCATT_RS04780, SCATT_RS12045, SCATT_RS03280, SCATT_RS20905, SCATT_RS04035, SCATT_RS24075, SCATT_RS08100, SCATT_RS15000, SCATT_RS14995, SCATT_RS17775, SCATT_RS24050, SCATT_RS05905, SCATT_RS33290, SCATT_RS05900, SCATT_RS08580, SCATT_RS15005, SCATT_RS17580, SCATT_RS17575, SCATT_RS20570, SCATT_RS20885, SCATT_RS09750, SCATT_RS35470, SCATT_RS35460, SCATT_RS30165, SCATT_RS06955, SCATT_RS23935, SCATT_RS06690, SCATT_RS01200, SCATT_RS09020, SCATT_RS13450, SCATT_RS05490, SCATT_RS19400, SCATT_RS18955, SCATT_RS24250, SCATT_RS12740, SCATT_RS33205, SCATT_RS21795, SCATT_RS31530, SCATT_RS11285, SCATT_RS22510, SCATT_RS05940, SCATT_RS05935, SCATT_RS01070, SCATT_RS33280, SCATT_RS05915, SCATT_RS27075, SCATT_RS01000, SCATT_RS29515, SCATT_RS08105, SCATT_RS25440

Subsystem: Transport